Pathway: Biosynthesis of nucleotide sugars - Microbacterium maritypicum
KEGG pathway mliq01250
Organism: Microbacterium maritypicum (Prokaryotes > Bacteria > Actinomycetota > Microbacterium)
Genes are placed on KEGG's reference pathway by orthology. The organism may not use every step.
Class: Pathway map

[UDP-MurNAc biosynthesis, Fru-6P => UDP-MurNAc (module M00995, complete in this genome)]
Step 1: D-Fructose 6-phosphate => D-Glucosamine 6-phosphate. L-Glutamine + D-Fructose 6-phosphate <=> L-Glutamate + D-Glucosamine 6-phosphate (R00768, EC 2.6.1.16). Catalysed by glutamine---fructose-6-phosphate transaminase (isomerizing): glmS (NMQ05_04870).
Step 2: D-Glucosamine 6-phosphate => alpha-D-Glucosamine 1-phosphate. alpha-D-Glucosamine 1-phosphate <=> D-Glucosamine 6-phosphate (R02060, EC 5.4.2.10). Catalysed by phosphoglucosamine mutase: glmM (NMQ05_04850).
Step 3: alpha-D-Glucosamine 1-phosphate => N-Acetyl-alpha-D-glucosamine 1-phosphate. Acetyl-CoA + alpha-D-Glucosamine 1-phosphate <=> CoA + N-Acetyl-alpha-D-glucosamine 1-phosphate (R05332, EC 2.3.1.157). Catalysed by bifunctional UDP-N-acetylglucosamine pyrophosphorylase / glucosamine-1-phosphate N-acetyltransferase: glmU (NMQ05_05995).
Step 4: N-Acetyl-alpha-D-glucosamine 1-phosphate => UDP-N-acetyl-alpha-D-glucosamine. UTP + N-Acetyl-alpha-D-glucosamine 1-phosphate <=> Diphosphate + UDP-N-acetyl-alpha-D-glucosamine (R00416, EC 2.7.7.23). Catalysed by bifunctional UDP-N-acetylglucosamine pyrophosphorylase / glucosamine-1-phosphate N-acetyltransferase: glmU.
Step 5: UDP-N-acetyl-alpha-D-glucosamine => UDP-N-acetyl-3-(1-carboxyvinyl)-D-glucosamine. Phosphoenolpyruvate + UDP-N-acetyl-alpha-D-glucosamine <=> UDP-N-acetyl-3-(1-carboxyvinyl)-D-glucosamine + Orthophosphate (R00660, EC 2.5.1.7). Catalysed by UDP-N-acetylglucosamine 1-carboxyvinyltransferase: murA (NMQ05_09850).
Step 6: UDP-N-acetyl-3-(1-carboxyvinyl)-D-glucosamine => UDP-N-acetylmuramate. UDP-N-acetylmuramate + NAD+ <=> UDP-N-acetyl-3-(1-carboxyvinyl)-D-glucosamine + NADH + H+ (R03191, EC 1.3.1.98). Catalysed by UDP-N-acetylmuramate dehydrogenase: NMQ05_14410. Alternatively: UDP-N-acetylmuramate + NADP+ <=> UDP-N-acetyl-3-(1-carboxyvinyl)-D-glucosamine + NADPH + H+ (R03192, EC 1.3.1.98). Catalysed by UDP-N-acetylmuramate dehydrogenase: NMQ05_14410.

[UDP-Glc biosynthesis, Glc => UDP-Glc (module M00549, complete in this genome)]
Step 1: alpha-D-Glucose => alpha-D-Glucose 6-phosphate. ATP + alpha-D-Glucose <=> ADP + alpha-D-Glucose 6-phosphate (R01786, EC 2.7.1.2). Catalysed by glucokinase: NMQ05_16565; glucokinase: NMQ05_00585, NMQ05_05585, NMQ05_10085, NMQ05_17655. Alternatively: Polyphosphate + alpha-D-Glucose <=> Polyphosphate + alpha-D-Glucose 6-phosphate (R02189, EC 2.7.1.63). Catalysed by polyphosphate glucokinase: NMQ05_08300.
Step 2: alpha-D-Glucose 6-phosphate => D-Glucose 1-phosphate. D-Glucose 1-phosphate <=> alpha-D-Glucose 6-phosphate (R00959, EC 5.4.2.2). Catalysed by phosphoglucomutase: pgm (NMQ05_15750).
Step 3: D-Glucose 1-phosphate => UDP-glucose. UTP + D-Glucose 1-phosphate <=> Diphosphate + UDP-glucose (R00289, EC 2.7.7.9). Catalysed by UTP--glucose-1-phosphate uridylyltransferase: galU (NMQ05_13390).

[dTDP-L-Rha biosynthesis, Glc-1P => dTDP-L-Rha (module M00793, complete in this genome)]
Step 1: D-Glucose 1-phosphate => dTDP-glucose. dTTP + D-Glucose 1-phosphate <=> Diphosphate + dTDP-glucose (R02328, EC 2.7.7.24). Catalysed by glucose-1-phosphate thymidylyltransferase: rfbA (NMQ05_11495).
Step 2: dTDP-glucose => dTDP-4-oxo-6-deoxy-D-glucose. dTDP-glucose <=> dTDP-4-oxo-6-deoxy-D-glucose + H2O (R06513, EC 4.2.1.46). Catalysed by dTDP-glucose 4,6-dehydratase: rfbB (NMQ05_11500).
Step 3: dTDP-4-oxo-6-deoxy-D-glucose <=> dTDP-4-dehydro-beta-L-rhamnose (R06514, EC 5.1.3.13). Catalysed by dTDP-4-dehydrorhamnose 3,5-epimerase/reductase: NMQ05_11505.
Step 4: dTDP-4-dehydro-beta-L-rhamnose => dTDP-L-rhamnose. dTDP-L-rhamnose + NADP+ <=> dTDP-4-dehydro-beta-L-rhamnose + NADPH + H+ (R02777, EC 1.1.1.133). Catalysed by dTDP-4-dehydrorhamnose 3,5-epimerase/reductase: NMQ05_11505.

[GDP-Man biosynthesis, Fru-6P => GDP-Man (module M01000, complete in this genome)]
Step 1: D-Fructose 6-phosphate <=> D-Mannose 6-phosphate. D-Mannose 6-phosphate <=> D-Fructose 6-phosphate (R00772, EC 5.3.1.8). Catalysed by mannose-6-phosphate isomerase: manA (NMQ05_11385).
Step 2: D-Mannose 6-phosphate <=> D-Mannose 1-phosphate (R01818, EC 5.4.2.8). Catalysed by phosphomannomutase: NMQ05_06335.
Step 3: D-Mannose 1-phosphate => GDP-mannose. GTP + D-Mannose 1-phosphate <=> Diphosphate + GDP-mannose (R00885, EC 2.7.7.13). Catalysed by mannose-1-phosphate guanylyltransferase: NMQ05_06225.

[UDP-Gal biosynthesis, Gal => UDP-Gal (module M00554, complete in this genome)]
Step 1: alpha-D-Galactose => alpha-D-Galactose 1-phosphate. ATP + alpha-D-Galactose <=> ADP + alpha-D-Galactose 1-phosphate (R01092, EC 2.7.1.6). Catalysed by galactokinase: galK (NMQ05_15770).
Step 2: alpha-D-Galactose 1-phosphate => UDP-alpha-D-galactose. UDP-glucose + alpha-D-Galactose 1-phosphate <=> D-Glucose 1-phosphate + UDP-alpha-D-galactose (R00955, EC 2.7.7.12). Catalysed by UDPglucose--hexose-1-phosphate uridylyltransferase: galT (NMQ05_15765).

[UDP-Galf biosynthesis, UDP-Glc => UDP-Galf (module M01004, complete in this genome)]
Step 1: UDP-glucose <=> UDP-alpha-D-galactose (R00291, EC 5.1.3.2). Catalysed by UDP-glucose 4-epimerase: NMQ05_06280, galE (NMQ05_11470), galE (NMQ05_15775).
Step 2: UDP-alpha-D-galactose <=> UDP-alpha-D-galactofuranose (R00505, EC 5.4.99.9). Catalysed by UDP-galactopyranose mutase: glf (NMQ05_11420).

[Further reactions]
* N-Acetyl-D-mannosamine 6-phosphate => N-Acetylneuraminate 9-phosphate. N-Acetylneuraminate 9-phosphate + Orthophosphate <=> N-Acetyl-D-mannosamine 6-phosphate + Phosphoenolpyruvate + H2O (R04435, EC 2.5.1.56). Catalysed by N-acetylneuraminate synthase: NMQ05_14905.
* 1,6-Anhydro-N-acetyl-beta-muramate => N-Acetylmuramic acid 6-phosphate. ATP + 1,6-Anhydro-N-acetyl-beta-muramate + H2O <=> ADP + N-Acetylmuramic acid 6-phosphate (R12755, EC 2.7.1.170). Catalysed by anhydro-N-acetylmuramic acid kinase: NMQ05_16525.
* N-Acetyl-D-mannosamine => N-Acetylneuraminate. N-Acetylneuraminate + Orthophosphate <=> N-Acetyl-D-mannosamine + Phosphoenolpyruvate + H2O (R01804, EC 2.5.1.56). Catalysed by N-acetylneuraminate synthase: NMQ05_14905.
* UDP-glucose => UDP-glucuronate. UDP-glucose + H2O + 2 NAD+ <=> UDP-glucuronate + 2 NADH + 2 H+ (R00286, EC 1.1.1.22). Catalysed by UDPglucose 6-dehydrogenase: NMQ05_10370.
* D-Glucose 1-phosphate => ADP-glucose. ATP + D-Glucose 1-phosphate <=> Diphosphate + ADP-glucose (R00948, EC 2.7.7.27). Catalysed by glucose-1-phosphate adenylyltransferase: glgC (NMQ05_08170).
* alpha-D-Glucose 6-phosphate <=> D-Fructose 6-phosphate (R13199, EC 5.3.1.9). Catalysed by glucose-6-phosphate isomerase: NMQ05_08030.
* UDP-L-arabinose <=> UDP-L-arabinofuranose (R09009, EC 5.4.99.9). Catalysed by UDP-galactopyranose mutase: glf.
* D-Fructose => D-Fructose 6-phosphate. ATP + D-Fructose <=> ADP + D-Fructose 6-phosphate (R00760, EC 2.7.1.4). Catalysed by fructokinase: NMQ05_01265, NMQ05_03950.

[Modules complete in this genome]
* UDP-Glc biosynthesis, Glc => UDP-Glc (M00549)
* UDP-Gal biosynthesis, Gal => UDP-Gal (M00554)
* dTDP-L-Rha biosynthesis, Glc-1P => dTDP-L-Rha (M00793)
* UDP-GlcNAc biosynthesis, prokaryotes, Fru-6P => UDP-GlcNAc (M00909)
* UDP-MurNAc biosynthesis, Fru-6P => UDP-MurNAc (M00995)
* UDP-Galf biosynthesis, UDP-Glc => UDP-Galf (M01004)
* GDP-Man biosynthesis, Fru-6P => GDP-Man (M01000)
